Organism: Homo sapiens
Category: Metabolic

Description:
A triglyceride (TG, triacylglycerol, TAG, or triacylglyceride) is an ester derived from glycerol and three fatty acids. Triglycerides are the main constituents of body fat in humans and other animals, as well as vegetable fat. They are also present in the blood to enable the bidirectional transference of adipose fat and blood glucose from the liver, and are a major component of human skin oils. (Wikipedia) De novo biosynthesis of triglycerides is also known as the phosphatidic acid pathway, and it is mainly associated with the liver and adipose tissue. All membrane-localized enzymes are coloured dark green in the image. First, dihydroxyacetone phosphate (or glycerone phosphate) from glycolysis is used by the cytosolic enzyme glycerol-3-phosphate dehydrogenase [NAD(+)] to synthesize sn-glycerol 3-phosphate. Second, the mitochondrial outer membrane enzyme glycerol-3-phosphate acyltransferase esterifies an acyl-group to the sn-1 position of sn-glycerol 3-phosphate to form 1-acyl-sn-glycerol 3-phosphate (lysophosphatidic acid or LPA). The next three steps are localized to the endoplasmic reticulum membrane. The enzyme 1-acyl-sn-glycerol-3-phosphate acyltransferase converts LPA into phosphatidic acid (1,2-diacyl-sn-glycerol 3-phosphate) by esterifying an acyl-group to the sn-2 position of the glycerol backbone. Next, magnesium-dependent phosphatidate phosphatase catalyzes the conversion of phosphatidic acid into diacylglycerol. Last, the enzyme diacylglycerol O-acyltransferase synthesizes triacylglycerol from diacylglycerol and a fatty acyl-CoA.

Reactions:
1. NADH + Dihydroxyacetone phosphate + Hydrogen Ion => NAD + Glycerol 3-phosphate; catalyst: Glycerol-3-phosphate dehydrogenase [NAD(+)], cytoplasmic (GPD1)
2. Docosanoyl-CoA + Glycerol 3-phosphate => Coenzyme A + LPA(22:0/0:0); catalyst: Glycerol-3-phosphate acyltransferase 1, mitochondrial (GPAM)
3. Octanoyl-CoA + LPA(22:0/0:0) => Coenzyme A + PA(22:0/8:0); catalyst: 1-acyl-sn-glycerol-3-phosphate acyltransferase alpha (AGPAT1)
4. Water + PA(22:0/8:0) => DG(22:0/8:0/0:0) + Phosphate; catalyst: Phosphatidate phosphatase LPIN1 (LPIN1)
5. Heptadecanoyl-CoA + DG(22:0/8:0/0:0) => Coenzyme A + TG(22:0/8:0/17:0); catalyst: Diacylglycerol O-acyltransferase 1 (DGAT1)

Linked pathways:
Glycolysis via Dihydroxyacetone phosphate

Proteins:
Glycerol-3-phosphate acyltransferase 1, mitochondrial (GPAM, Q9HCL2); Glycerol-3-phosphate dehydrogenase [NAD(+)], cytoplasmic (GPD1, P21695); 1-acyl-sn-glycerol-3-phosphate acyltransferase alpha (AGPAT1, Q99943); Diacylglycerol O-acyltransferase 1 (DGAT1, O75907); Phosphatidate phosphatase LPIN1 (LPIN1, Q14693)

Metabolites:
Coenzyme A; DG(22:0/8:0/0:0); Dihydroxyacetone phosphate; Docosanoyl-CoA; Glycerol 3-phosphate; Heptadecanoyl-CoA; Hydrogen Ion; LPA(22:0/0:0); NAD; NADH; Octanoyl-CoA; PA(22:0/8:0); Phosphate; TG(22:0/8:0/17:0); Water

References:
PMID 18238778, PMID 21873652, PMID 16214399, PMID 8944226, PMID 24549054, PMID 7772607, PMID 14702039, PMID 17974005

Pathway: De Novo Triacylglycerol Biosynthesis TG(22:0/8:0/17:0) (SMP0026536, PW027411)